Purine catabolism in Salmonella enterica subsp enterica serovar Newport str CVM 19470
Subsystem of AGORA2 Salmonella enterica subsp enterica serovar Newport str CVM 19470, a genome-scale metabolic model of Salmonella enterica subsp enterica serovar Newport str CVM 19470, version 2.01. It holds 17 reactions and 23 genes.

1. 5aizc decarboxylase, EC 4.1.1.21
   5-amino-1-(5-phospho-D-ribosyl)imidazole-4-carboxylate + H+ → 5-amino-1-(5-phospho-D-ribosyl)imidazole + CO2  (cytosol)
   Genes: (SEEN470_RS44295 and SEEN470_RS44300) or SEEN470_RS44295 or SEEN470_RS44300

2. 5-Hydroxyisourate amidohydrolase
   5-Hydroxyisourate + H2O ⇌ 5-Hydroxy-2-oxo-4-ureido-2,5-dihydro-1H-imidazole-5-carboxylate + H+  (cytosol)
   Genes: WP_000459933.1 or SEEN470_RS33290 or WP_000126598.1

3. Adenosine Deaminase, EC 3.5.4.4
   Adenosine + H2O + H+ → Inosine + Ammonium  (cytosol)
   Genes: SEEN470_RS40905 or WP_000565577.1

4. Purine-Nucleoside Phosphorylase (Inosine), EC 2.4.2.1, 2.4.2.15
   Inosine + phosphate ⇌ Hypoxanthine + alpha-D-Ribose 1-phosphate  (cytosol)
   Genes: SEEN470_RS36555 or SEEN470_RS42915 or (WP_000224864.1 or WP_001119750.1)

5. Purine-Nucleoside Phosphorylase (Deoxyinosine), EC 2.4.2.1, 2.4.2.4
   Deoxyinosine + phosphate ⇌ 2-Deoxy-D-ribose 1-phosphate + Hypoxanthine  (cytosol)
   Genes: SEEN470_RS36555 or SEEN470_RS42915 or (WP_000224864.1 or WP_001119750.1)

6. Purine-Nucleoside Phosphorylase (Deoxyadenosine), EC 2.4.2.1
   2-deoxyadenosine + phosphate ⇌ 2-Deoxy-D-ribose 1-phosphate + Adenine  (cytosol)
   Genes: SEEN470_RS36555 or SEEN470_RS42915 or (WP_000224864.1 or WP_001119750.1)

7. Purine-Nucleoside Phosphorylase (Deoxyguanosine), EC 2.4.2.1, 2.4.2.4
   Deoxyguanosine + phosphate ⇌ 2-Deoxy-D-ribose 1-phosphate + Guanine  (cytosol)
   Genes: SEEN470_RS36555 or SEEN470_RS42915 or (WP_001119750.1 or WP_000224864.1)

8. Guanine Deaminase, EC 3.5.4.3
   Guanine + H2O + H+ → Ammonium + Xanthine  (cytosol)
   Genes: WP_000565577.1 or SEEN470_RS40905

9. Xanthine phosphoribosyltransferase, reversible, EC 2.4.2.22, 2.4.2.8
   Diphosphate + Xanthosine 5-phosphate ⇌ 5-Phospho-alpha-D-ribose 1-diphosphate + Xanthine  (cytosol)
   Genes: SEEN470_RS26930 or SEEN470_RS43235 or WP_001292018.1

10. Purine-Nucleoside Phosphorylase (Guanosine), EC 2.4.2.1, 2.4.2.15
   Guanosine + phosphate ⇌ Guanine + alpha-D-Ribose 1-phosphate  (cytosol)
   Genes: SEEN470_RS36555 or SEEN470_RS42915 or (WP_001119750.1 or WP_000224864.1)

11. Purine nucleoside:orthophosphate ribosyltransferase
   Nebularine + phosphate ⇌ Purine + alpha-D-Ribose 1-phosphate  (cytosol)
   Genes: WP_000224864.1 or WP_001119750.1

12. adenosine hydrolase, EC 3.2.2.8
   Adenosine + H2O → Adenine + D-ribose  (cytosol)
   Genes: SEEN470_RS36945

13. allantoinase, EC 3.5.2.5
   Allantoin + H2O → allantoate + H+  (cytosol)
   Genes: SEEN470_RS44250

14. Allantoate amidinohydrolase, EC 3.5.3.4
   allantoate + H2O ⇌ (-)-Ureidoglycolate + Urea  (cytosol)
   Genes: WP_000195695.1

15. ureidoglycolate dehydrogenase, EC 1.1.1.154
   NAD+ + (-)-Ureidoglycolate → H+ + NADH + Oxalureate  (cytosol)
   Genes: (SEEN470_RS44270 or WP_000104231.1 or WP_000703937.1) or (WP_000703937.1 or WP_000104231.1 or SEEN470_RS44270)

16. (S)-urdglyc[c]:nad[c]P+ oxidoreductase, EC 1.1.1.154
   NADP+ + (-)-Ureidoglycolate ⇌ H+ + NADPH + Oxalureate  (cytosol)
   Genes: (WP_000703937.1 or SEEN470_RS44270 or WP_000104231.1) or (WP_000104231.1 or SEEN470_RS44270 or WP_000703937.1)

17. 5-Nucleotidase (IMP), EC 3.1.3.5, 3.1.3.99
   H2O + IMP → Inosine + phosphate  (cytosol)
   Genes: SEEN470_RS36860 or SEEN470_RS44110 or SEEN470_RS45675

Genes: SEEN470_RS44295, SEEN470_RS44300, WP_000459933.1, SEEN470_RS33290, WP_000126598.1, SEEN470_RS40905, WP_000565577.1, SEEN470_RS36945, WP_000195695.1, SEEN470_RS44250, SEEN470_RS36860, SEEN470_RS44110, SEEN470_RS45675, WP_000224864.1, WP_001119750.1, SEEN470_RS36555, SEEN470_RS42915, SEEN470_RS44270, WP_000104231.1, WP_000703937.1, SEEN470_RS26930, SEEN470_RS43235, WP_001292018.1